One subsystem of ML_bin_33_pep (JianfengLiu1/Biohydrogen_GEMs_iMeta), a genome-scale metabolic model of an organism or community that the file does not name: 5 reactions and 4 genes.
The model file names no subsystems; reactions are grouped by the subsystem or pathway that their identifiers have in BiGG, VMH, KEGG or MetaCyc, so a group may be only a fragment of its pathway.

1. Acetyl-CoA C-acyltransferase (dodecanoyl-CoA) (r), EC 2.3.1.16, 2.3.1.9
   Acetyl-CoA + Dodecanoyl-CoA (n-C12:0CoA) ⇌ 3-Oxotetradecanoyl-CoA + CoA  (cytosol)
   Rhea 31091, 31092; KEGG R03858; MetaNetX MNXR95201

2. Acetyl-CoA carboxylase, EC 6.4.1.2
   Acetyl-CoA + ATP + Bicarbonate → ADP + H+ + Malonyl CoA + Phosphate  (cytosol)
   Genes: ML_bin_33_GM000065 or ML_bin_33_GM000152 or ML_bin_33_GM000153
   Rhea 11308, 11309; KEGG R00742; MetaNetX MNXR95219

3. Malonyl-CoA-ACP transacylase, EC 2.3.1.-, 2.3.1.0, 2.3.1.39, 2.3.1.85, 2.3.1.86
   Acyl carrier protein + Malonyl CoA ⇌ CoA + Malonyl-[acyl-carrier protein]  (cytosol)
   Genes: ML_bin_33_GM001735
   KEGG R01626; MetaNetX MNXR101421

4. Acyl-CoA dehydrogenase (butanoyl-CoA), EC 1.3.3.6, 1.3.8.1, 1.3.8.7, 1.3.99.-, 1.3.99.3
   Butanoyl-CoA + FAD → Crotonoyl-CoA + FADH2  (cytosol)
   Rhea 24004, 24005; KEGG R01175; MetaNetX MNXR95302

5. 3-cis-2-trans-enoyl-CoA isomerase, EC 5.3.3.8
   Tetradecenoyl-CoA (n-C14:1CoA) ⇌ Trans-Tetradec-2-enoyl-CoA  (cytosol)
   MetaNetX MNXR96940

Genes: ML_bin_33_GM000065, ML_bin_33_GM000152, ML_bin_33_GM000153, ML_bin_33_GM001735

Subsystem: Membrane Lipid Metabolism